One subsystem of KBase model GCF_000260965.1, a genome-scale metabolic model of Methylophaga frappieri: 5 reactions and 7 genes.
The model file names no subsystems; reactions are grouped by the subsystem or pathway that their identifiers have in BiGG, VMH, KEGG or MetaCyc, so a group may be only a fragment of its pathway.

1. gamma-L-Glutamyl-L-cysteine:glycine ligase (ADP-forming), EC 6.3.2.3
   ATP + Glycine + gamma-Glutamylcysteine → ADP + Phosphate + GSH + H+  (cytosol)
   Genes: Q7C_RS10505

2. Glutathione:hydrogen-peroxide oxidoreductase, EC 1.11.1.9
   H2O2 + 2 GSH → 2 H2O + Oxidized glutathione  (cytosol)
   Genes: Q7C_RS01090

3. glutathione:NADP+ oxidoreductase, EC 1.6.4.2, 1.8.1.7
   NADP + 2 GSH ⇌ NADPH + H+ + Oxidized glutathione  (cytosol)
   Genes: Q7C_RS09935

4. glutathione gamma-glutamylaminopeptidase, EC 2.3.2.2, 3.4.19.13
   H2O + GSH ⇌ L-Glutamate + Cys-Gly  (cytosol)
   Genes: Q7C_RS03115

5. L-cysteinylglycine dipeptidase, EC 3.4.11.1, 3.4.11.2, 3.4.11.23
   H2O + Cys-Gly ⇌ Glycine + L-Cysteine  (cytosol)
   Genes: Q7C_RS03510 or Q7C_RS11980 or Q7C_RS00710

Subsystem: Glutathione metabolism